TCA Cycle in Porphyromonas gingivalis W83
Subsystem of Porphyromonas_gingivalis_W83_SEED_model (yw595/SEED), a genome-scale metabolic model of Porphyromonas gingivalis W83. It holds 5 reactions and 10 genes.

1. (S)-malate:NAD+ oxidoreductase (rxn00248), EC 1.1.1.299, 1.1.1.37
   NAD + L-Malate <=> NADH + Oxaloacetate + H+  (cytosol)
   Genes: peg.1672

2. (S)-Malate hydro-lyase (rxn00799), EC 4.2.1.2
   L-Malate <=> H2O + Fumarate  (cytosol)
   Genes: peg.1213

3. Succinate:(acceptor) oxidoreductase (rxn00288), EC 1.3.99.1
   FAD + Succinate <=> Fumarate + FADH2  (cytosol)
   Genes: peg.1384 and peg.1385

4. 2-oxoglutarate synthase (rev) (rxn05939), EC 1.2.7.3
   CO2 + H+ + Succinyl-CoA + Reducedferredoxin <=> CoA + 2-Oxoglutarate + Oxidizedferredoxin  (cytosol)
   Genes: (peg.1549 and peg.1550 and peg.1552 and peg.1553) or (peg.372)

5. Dihydrolipoamide:NAD+ oxidoreductase (rxn01241), EC 1.8.1.4
   NAD + Dihydrolipoamide <=> NADH + H+ + Lipoamide  (cytosol)
   Genes: peg.704